Ubiquinone and other terpenoid-quinone biosynthesis - Rhizobium sp. SRDI969
KEGG pathway rhis00130
Organism: Rhizobium sp. SRDI969 (Prokaryotes > Bacteria > Alphaproteobacteria > Rhizobium)
Derived from the reference map by orthology, which does not show that the pathway is active here.
Only part of this genome's gene assignments is listed here.
Class: Metabolism > Metabolism of cofactors and vitamins

Reactions
* 2-Polyprenyl-6-hydroxyphenol => 2-Polyprenyl-6-methoxyphenol. 2-Polyprenyl-6-hydroxyphenol + S-Adenosyl-L-methionine <=> 2-Polyprenyl-6-methoxyphenol + S-Adenosyl-L-homocysteine (R08769, EC 2.1.1.222). Catalysed by 2-polyprenyl-6-hydroxyphenyl methylase / 3-demethylubiquinone-9 3-methyltransferase: ubiG (N2A41_20215).
* 2-Polyprenyl-6-methoxyphenol => 2-Methoxy-6-all-trans-polyprenyl-1,4-benzoquinol. 2-Polyprenyl-6-methoxyphenol + Oxygen <=> 2-Methoxy-6-all-trans-polyprenyl-1,4-benzoquinol + H2O (R12658, EC 1.14.13.-). Catalysed by 2-octaprenyl-6-methoxyphenol hydroxylase: N2A41_21415.
* 3-Demethylubiquinol => Ubiquinol. S-Adenosyl-L-methionine + 3-Demethylubiquinol <=> S-Adenosyl-L-homocysteine + Ubiquinol (R12657, EC 2.1.1.64). Catalysed by 2-polyprenyl-6-hydroxyphenyl methylase / 3-demethylubiquinone-9 3-methyltransferase: ubiG.
* Phylloquinone => Phylloquinol. Phylloquinone + NADH + H+ <=> Phylloquinol + NAD+ (R03816, EC 1.6.5.2). Catalysed by NAD(P)H dehydrogenase (quinone): wrbA (N2A41_08220).
* Menaquinone => Menaquinol. Menaquinone + H+ + NADH <=> Menaquinol + NAD+ (R02964, EC 1.6.5.2). Catalysed by NAD(P)H dehydrogenase (quinone): wrbA.
* 2-Polyprenyl-6-methoxyphenol + Oxygen <=> 2-Polyprenyl-6-methoxy-1,4-benzoquinone + H2O (R08773, EC 1.14.13.-). Catalysed by 2-octaprenyl-6-methoxyphenol hydroxylase: N2A41_21415.
